Lactobacillus sp. UMNPBX19 (Tjmoutinho/Lactobacillus): Drug metabolism - cytochrome P450
Organism: Lactobacillus sp. UMNPBX19
3 reactions and 1 gene.
The model file names no subsystems; reactions are grouped by the subsystem or pathway that their identifiers have in BiGG, VMH, KEGG or MetaCyc, so a group may be only a fragment of its pathway.

- NAD + 4-Hydroxy-5-phenyltetrahydro-1,3-oxazin-2-one ⇌ NADH + H+ + 5-Phenyl-1,3-oxazinane-2,4-dione in the cytosol. 4-hydroxy-5-phenyltetrahydro-1,3-oxazin-2-one:NAD+ oxidoreductase (EC 1.1.1.1), encoded by 2042028_._3_._peg_._1672.
- NADH + H+ + Aldophosphamide ⇌ NAD + Alcophosphamide in the cytosol. alcophosphamide:NAD+ oxidoreductase (EC 1.1.1.1), encoded by 2042028_._3_._peg_._1672.
- NAD + 2-Phenyl-1,3-propanediol monocarbamate ⇌ NADH + H+ + 3-Carbamoyl-2-phenylpropionaldehyde in the cytosol. 2-phenyl-1,3-propanediol monocarbamate:NAD+ oxidoreductase (EC 1.1.1.1), encoded by 2042028_._3_._peg_._1672.